# De Novo Triacylglycerol Biosynthesis TG(18:2(9Z,12Z)/20:5(5Z,8Z,11Z,14Z,17Z)/20:3(8Z,11Z,14Z)) (SMP0159548)

Organism: Bos taurus
Category: Metabolite Pathway / Metabolic
Propagated by homology from SMP0033280

## Description
A triglyceride (TG, triacylglycerol, TAG, or triacylglyceride) is an ester derived from glycerol and three fatty acids. Triglycerides are the main constituents of body fat in humans and other animals, as well as vegetable fat. They are also present in the blood to enable the bidirectional transference of adipose fat and blood glucose from the liver, and are a major component of human skin oils. (Wikipedia) De novo biosynthesis of triglycerides is also known as the phosphatidic acid pathway, and it is mainly associated with the liver and adipose tissue. All membrane-localized enzymes are coloured dark green in the image. First, dihydroxyacetone phosphate (or glycerone phosphate) from glycolysis is used by the cytosolic enzyme glycerol-3-phosphate dehydrogenase [NAD(+)] to synthesize sn-glycerol 3-phosphate. Second, the mitochondrial outer membrane enzyme glycerol-3-phosphate acyltransferase esterifies an acyl-group to the sn-1 position of sn-glycerol 3-phosphate to form 1-acyl-sn-glycerol 3-phosphate (lysophosphatidic acid or LPA). The next three steps are localized to the endoplasmic reticulum membrane. The enzyme 1-acyl-sn-glycerol-3-phosphate acyltransferase converts LPA into phosphatidic acid (1,2-diacyl-sn-glycerol 3-phosphate) by esterifying an acyl-group to the sn-2 position of the glycerol backbone. Next, magnesium-dependent phosphatidate phosphatase catalyzes the conversion of phosphatidic acid into diacylglycerol. Last, the enzyme diacylglycerol O-acyltransferase synthesizes triacylglycerol from diacylglycerol and a fatty acyl-CoA.

## Proteins
Glycerol-3-phosphate dehydrogenase [NAD(+)], cytoplasmic (GPD1, Q5EA88)

## Metabolites
Coenzyme A; DG(18:2(9Z,12Z)/20:5(5Z,8Z,11Z,14Z,17Z)/0:0); Dihomo-γ-Linolenoyl-CoA; Dihydroxyacetone phosphate; Eicosapentaenoyl-CoA; Glycerol 3-phosphate; Hydrogen Ion; Linoleoyl-CoA; LysoPA(18:2(9Z,12Z)/0:0); NAD; NADH; PA(18:2(9Z,12Z)/20:5(5Z,8Z,11Z,14Z,17Z)); Phosphate; TG(18:2(9Z,12Z)/20:5(5Z,8Z,11Z,14Z,17Z)/20:3(8Z,11Z,14Z)); Water

## Reactions among these elements
1. Dihydroxyacetone phosphate + NADH => Glycerol 3-phosphate + NAD; enzyme: Glycerol-3-phosphate dehydrogenase [NAD(+)], cytoplasmic (GPD1)
2. Linoleoyl-CoA + Glycerol 3-phosphate => Coenzyme A + LysoPA(18:2(9Z,12Z)/0:0); enzyme: Glycerol-3-phosphate acyltransferase (GNPAT), glycerol-3-phosphate acyltransferase
3. LysoPA(18:2(9Z,12Z)/0:0) + Eicosapentaenoyl-CoA => Coenzyme A + PA(18:2(9Z,12Z)/20:5(5Z,8Z,11Z,14Z,17Z)); enzyme: 1-Acyl-sn-glycerol-3-phosphate acyltransferase (AGPAT1)
4. PA(18:2(9Z,12Z)/20:5(5Z,8Z,11Z,14Z,17Z)) + Water => DG(18:2(9Z,12Z)/20:5(5Z,8Z,11Z,14Z,17Z)/0:0) + Phosphate; enzyme: Phosphatidate phosphatase
5. DG(18:2(9Z,12Z)/20:5(5Z,8Z,11Z,14Z,17Z)/0:0) + Dihomo-γ-Linolenoyl-CoA => TG(18:2(9Z,12Z)/20:5(5Z,8Z,11Z,14Z,17Z)/20:3(8Z,11Z,14Z)) + Coenzyme A; enzyme: Diacylglycerol O-acyltransferase

## References
PMID 16305752, PMID 16276094, PMID 11860120, PMID 19393038, PMID 11827942, PMID 12077321